Fatty Acid Degradation in an organism or community that the file does not name
Subsystem of SRR9274796.asm1 (Gibbons-Lab/2021_microbiome_course_data), a genome-scale metabolic model of an organism or community that the file does not name. It holds 4 reactions and 7 genes.
The model file names no subsystems; reactions are grouped by the subsystem or pathway that their identifiers have in BiGG, VMH, KEGG or MetaCyc, so a group may be only a fragment of its pathway.

1. Acyl-CoA dehydrogenase (octanoyl-CoA) (ACOAD3), EC 1.3.99.3
   NAD+ + Octanoyl-CoA (n-C8:0CoA) ⇌ H+ + NADH + Trans-Oct-2-enoyl-CoA  (cytosol)
   MetaNetX MNXR95310

2. Fatty acid  CoA ligase  tetradecanoate (FACOAL140)
   ATP + CoA + Tetradecanoate (n-C14:0) → AMP + Diphosphate + Tetradecanoyl-CoA (n-C14:0CoA)  (cytosol)
   Genes: k141_22_16 or k141_29_26 or k141_45_49 or k141_57_45 or k141_9_18
   MetaNetX MNXR99145

3. 3 hydroxyacyl CoA dehydratase  3 hydroxybutanoyl CoA (HBCE)
   (S)-3-Hydroxybutanoyl-CoA ⇌ (R)-3-Hydroxybutyryl-CoA  (cytosol)
   Genes: k141_17_15

4. R hydroxy acyl CoA thioesterase  C40 (HBRCH)
   (R)-3-Hydroxybutyryl-CoA + H2O → (R)-3-Hydroxybutanoate + CoA + H+  (cytosol)
   Genes: k141_22_83

Genes: k141_22_16, k141_29_26, k141_45_49, k141_57_45, k141_9_18, k141_17_15, k141_22_83